One subsystem of Opitutus_sp_GAS368 (AuReMe/HoloInteract), a genome-scale metabolic model of Opitutus sp. GAS368: 3 reactions and 4 genes.

1. acetate/propionate family kinase
   ATP + acetate <-> ADP + acetyl phosphate  (cytosol)
   Genes: (BLU29_RS03675) or (BLU29_RS01100)

2. bifunctional methylenetetrahydrofolate dehydrogenase/methenyltetrahydrofolate cyclohydrolase FolD
   a 5,10-methenyltetrahydrofolate + H2O <-> an N10-formyltetrahydrofolate + H+  (cytosol)
   Genes: BLU29_RS12905

3. formyltetrahydrofolate deformylase
   an N10-formyltetrahydrofolate + H2O -> a tetrahydrofolate + formate + H+  (cytosol)
   Genes: BLU29_RS05800

Genes: BLU29_RS03675, BLU29_RS01100, BLU29_RS05800, BLU29_RS12905

Subsystem: purine nucleobases degradation I (anaerobic)